Cationic antimicrobial peptide (CAMP) resistance - Colwellia sp. PAMC 20917
KEGG pathway coz01503
Organism: Colwellia sp. PAMC 20917 (Prokaryotes > Bacteria > other Gammaproteobacteria > Colwellia)
Genes are placed on KEGG's reference pathway by orthology. The organism may not use every step.
Class: Human Diseases > Drug resistance: antimicrobial

## Interactions and regulation (reference wiring, genes placed by orthology)
C18G peptide activates A3Q34_04690 [phoQ].
A3Q34_04690 [phoQ] activates A3Q34_04695 [phoP].
A3Q34_03600 [sapA] binds A3Q34_03605 [sapB].
A3Q34_09330 [cpxA] activates A3Q34_09325 [cpxR].
A3Q34_09325 [cpxR] induces expression of A3Q34_09255 [amiABC], A3Q34_06305 [ldtA_B_C_E], A3Q34_12505 [degP]/A3Q34_13220 [degP], A3Q34_09645 [dsbA]/A3Q34_10125 [dsbA] and A3Q34_14550 [PPIA]/A3Q34_14860 [PPIA].
A3Q34_03615 [sapD] binds A3Q34_03605 [sapB].
A3Q34_03620 [sapF] binds A3Q34_03610 [sapC].
A3Q34_05915 [acrA] group (A3Q34_05915 [acrA], A3Q34_09570 [acrA], A3Q34_11125 [acrA], A3Q34_13420 [acrA]) binds A3Q34_05910 [acrB] group (A3Q34_05910 [acrB], A3Q34_09565 [acrB], A3Q34_11130 [acrB], A3Q34_13425 [acrB]).
The complex of A3Q34_05915 [acrA] group + A3Q34_05910 [acrB] group binds A3Q34_14430 [tolC].
A3Q34_03270 [lpxA] activates KDO2-lipid A.

## Genes
A3Q34_04690: histidine kinase [K07637; EC 2.7.13.3]
A3Q34_04695: DNA-binding response regulator [K07660]
A3Q34_16000: hydrolase [K03760; EC 2.7.8.43]
A3Q34_03600: peptide ABC transporter substrate-binding protein [K19226]
A3Q34_03605: peptide ABC transporter permease [K19227]
A3Q34_03610: peptide ABC transporter permease [K19228]
A3Q34_03615: peptide ABC transporter ATP-binding protein [K19229]
A3Q34_03620: peptide ABC transporter ATP-binding protein [K19230]
A3Q34_09330: hypothetical protein [K07640; EC 2.7.13.3]
A3Q34_09325: DNA-binding response regulator [K07662]
A3Q34_09255: N-acetylmuramoyl-L-alanine amidase [K01448; EC 3.5.1.28]
A3Q34_06305: peptidoglycan-binding protein [K19236]
A3Q34_12505: serine protease [K04771; EC 3.4.21.107]
A3Q34_13220: serine endoprotease DegQ [K04771; EC 3.4.21.107]
A3Q34_09645: disulfide bond formation protein DsbA [K03673; EC 1.8.4.15]
A3Q34_10125: hypothetical protein [K03673; EC 1.8.4.15]
A3Q34_14550: peptidylprolyl isomerase [K03767; EC 5.2.1.8]
A3Q34_14860: hypothetical protein [K03767; EC 5.2.1.8]
A3Q34_05915: efflux transporter periplasmic adaptor subunit [K03585]
A3Q34_09570: hypothetical protein [K03585]
A3Q34_11125: efflux transporter periplasmic adaptor subunit [K03585]
A3Q34_13420: hypothetical protein [K03585]
A3Q34_05910: multidrug transporter AcrB [K18138]
A3Q34_09565: multidrug transporter AcrB [K18138]
A3Q34_11130: acriflavine resistance protein B [K18138]
A3Q34_13425: acriflavin resistance protein [K18138]
A3Q34_14430: outer membrane channel protein [K12340]
A3Q34_03270: acyl-ACP--UDP-N-acetylglucosamine O-acyltransferase [K00677; EC 2.3.1.129]
